One carbon pool by folate in Paraclostridium bifermentans
Subsystem of 1490.0 (lanl/friendlyNets), a genome-scale metabolic model of Paraclostridium bifermentans. It holds 10 reactions and 9 genes.
The model file names no subsystems; reactions are grouped by the subsystem or pathway that their identifiers have in BiGG, VMH, KEGG or MetaCyc, so a group may be only a fragment of its pathway.

1. 5-methyltetrahydrofolate:NADP+ oxidoreductase, EC 1.5.1.20
   NADP + 5-Methyltetrahydrofolate <-> NADPH + 5-10-Methylenetetrahydrofolate + H+  (cytosol)
   Genes: WP_150886902.1

2. 5,10-methylenetetrahydrofolate:NADP+ oxidoreductase, EC 1.5.1.5
   NADP + 5-10-Methylenetetrahydrofolate <-> 5-10-Methenyltetrahydrofolate + NADPH  (cytosol)
   Genes: WP_025162301.1

3. 5,10-Methenyltetrahydrofolate 5-hydrolase(decyclizing), EC 3.5.4.9
   H2O + 5-10-Methenyltetrahydrofolate <-> H+ + 10-Formyltetrahydrofolate  (cytosol)
   Genes: WP_025162301.1

4. 5-Formiminotetrahydrofolate ammonia-lyase (cyclizing), EC 4.3.1.4
   NH3 + 5-10-Methenyltetrahydrofolate -> 5-Formiminotetrahydrofolate + 2 H+  (cytosol)
   Genes: WP_021428493.1 or WP_142730515.1

5. rxn03005, EC 2.1.2.2
   N-Formyl-GAR + 2 H+ + Tetrahydrofolate <-> GAR + H2O + 5-10-Methenyltetrahydrofolate  (cytosol)
   Genes: WP_150886839.1

6. S-Aminomethyldihydrolipoylprotein:(6S)-tetrahydrofolate aminomethyltransferase (ammonia-forming), EC 2.1.2.10
   H2O + 5-10-Methenyltetrahydrofolate <-> H+ + 5-Formyltetrahydrofolate  (cytosol)
   Genes: WP_150841957.1

7. 5-Formyltetrahydrofolate cyclo-ligase (ADP-forming), EC 6.3.3.2
   5-Formyltetrahydrofolate + ATP -> ADP + Phosphate + 5-10-Methenyltetrahydrofolate  (cytosol)
   Genes: WP_142729549.1

8. Formate:tetrahydrofolate ligase (ADP-forming), EC 6.3.4.3
   ATP + Formate + Tetrahydrofolate -> ADP + Phosphate + 10-Formyltetrahydrofolate  (cytosol)
   Genes: WP_021428521.1

9. 5,6,7,8-Tetrahydrofolate:NADP+ oxidoreductase, EC 1.5.1.3
   NADP + Tetrahydrofolate <-> NADPH + H+ + Dihydrofolate  (cytosol)
   Genes: WP_150885703.1

10. Dihydrofolate:NADP+ oxidoreductase, EC 1.5.1.3
   Dihydrofolate + NADP <-> Folate + NADPH + H+  (cytosol)
   Genes: WP_150885703.1